Starch and sucrose metabolism in Lactiplantibacillus plantarum
Subsystem of Lactobacillus plantarum strain LP2 (Tjmoutinho/Lactobacillus), a genome-scale metabolic model of Lactiplantibacillus plantarum. It holds 10 reactions and 15 genes.
The model file names no subsystems; reactions are grouped by the subsystem or pathway that their identifiers have in BiGG, VMH, KEGG or MetaCyc, so a group may be only a fragment of its pathway.

- ATP + Glucose-1-phosphate <=> PPi + ADPglucose in the cytosol. ATP:alpha-D-glucose-1-phosphate adenylyltransferase (EC 2.7.7.27), encoded by 1590_._467_._peg_._20 and 1590_._467_._peg_._21.
- Phosphate + TRHL <=> D-Glucose + beta-D-Glucose 1-phosphate in the cytosol. alpha,alpha-Trehalose:orthophosphate beta-D-glucosyltransferase (EC 2.4.1.64), encoded by 1590_._467_._peg_._1438 or 1590_._467_._peg_._157.
- Phosphate + Maltose <=> D-Glucose + beta-D-Glucose 1-phosphate in the cytosol. Maltose:phosphate 1-beta-D-glucosyltransferase (EC 2.4.1.8), encoded by 1590_._467_._peg_._1438 or 1590_._467_._peg_._157.
- H2O + Trehalose 6-phosphate <=> D-Glucose + D-glucose-6-phosphate in the cytosol. alpha,alpha-Trehalose-6-phosphate phosphoglucohydrolase (EC 3.2.1.122, 3.2.1.93), encoded by 1590_._467_._peg_._2048 or 1590_._467_._peg_._228.
- H2O + Amylotriose <=> D-Glucose + Maltose in the cytosol. Maltodextrin glucosidase (maltotriose) (EC 2.4.1.8, 3.2.1.20), encoded by 1590_._467_._peg_._150 or 1590_._467_._peg_._164 or 1590_._467_._peg_._168.
- H2O + Maltose => 2 D-Glucose in the cytosol. maltose glucohydrolase (EC 3.2.1.20), encoded by (1590_._467_._peg_._150 or 1590_._467_._peg_._164 or 1590_._467_._peg_._168) or 1590_._467_._peg_._3046 or 1590_._467_._peg_._3142.
- beta-D-Glucose 1-phosphate <=> beta-D-Glucose 6-phosphate in the cytosol. beta-D-Glucose 1-phosphate 1,6-phosphomutase (EC 5.4.2.6), encoded by (1590_._467_._peg_._27 or 1590_._467_._peg_._57) or (1590_._467_._peg_._27 or 1590_._467_._peg_._57).
- H2O + CELB => 2 beta-D-Glucose in the cytosol. cellobiose glucohydrolase (EC 3.2.1.21), encoded by 1590_._467_._peg_._3140.
- H+ + Glucose-1-phosphate + 1,3-Bisphospho-D-glycerate <=> 3-Phosphoglycerate + alpha-D-glucose-1,6-biphosphate in the cytosol. 3-phospho-D-glyceroyl-phosphate:alpha-D-glucose-1-phosphate 6-phosphotransferase (EC 2.7.1.106), encoded by 1590_._467_._peg_._1580.
- H2O + CELB => 2 D-Glucose in the cytosol. cellobiose glucohydrolase (EC 3.2.1.21, 3.2.1.74), encoded by 1590_._467_._peg_._3140.